Organism: Homo sapiens

Associated metabolites:
PC(DiMe(11,3)/20:4(5Z,8Z,11Z,14Z)-OH(20)); PC(DiMe(11,3)/20:4(6E,8Z,11Z,13E)-2OH(5S,15S)); PC(DiMe(11,3)/20:4(6E,8Z,11Z,14Z)+=O(5)); PC(DiMe(11,3)/20:4(6E,8Z,11Z,14Z)-OH(5S)); PC(DiMe(11,3)/20:4(6Z,8E,10E,14Z)-2OH(5S,12R)); PC(DiMe(11,3)/20:4(7E,9E,11Z,13E)-3OH(5S,6R,15S)); PC(DiMe(11,3)/20:4(8Z,11Z,14Z,17Z)-2OH(5S,6R)); PC(DiMe(11,3)/20:5(5Z,8Z,10E,14Z,17Z)-OH(12)); PC(DiMe(11,3)/20:5(5Z,8Z,11Z,14Z,16E)-OH(18)); PC(DiMe(11,3)/20:5(5Z,8Z,11Z,14Z,16E)-OH(18R)); PC(DiMe(11,3)/20:5(6E,8Z,11Z,14Z,17Z)-OH(5)); PC(DiMe(11,3)/20:5(7Z,9Z,11E,13E,17Z)-3OH(5,6,15)); PC(DiMe(11,3)/22:5(4Z,7Z,10Z,13Z,19Z)-O(16,17)); PC(DiMe(11,3)/22:6(4Z,7Z,10Z,12E,16Z,19Z)-OH(14)); PC(DiMe(11,3)/22:6(4Z,7Z,10Z,13E,15E,19Z)-OH(17)); PC(DiMe(11,3)/22:6(4Z,7Z,11E,13Z,15E,19Z)-2OH(10S,17)); PC(DiMe(11,3)/22:6(4Z,8Z,10Z,13Z,16Z,19Z)-OH(7)); PC(DiMe(11,3)/22:6(5Z,7Z,10Z,13Z,16Z,19Z)-OH(4)); PC(DiMe(11,3)/22:6(5Z,8E,10Z,13Z,15E,19Z)-2OH(7S, 17S)); PC(DiMe(11,3)/5-iso PGF2VI); PC(DiMe(11,3)/6 keto-PGF1alpha); PC(DiMe(11,3)/DiMe(11,3)); PC(DiMe(11,3)/DiMe(11,5)); PC(DiMe(11,3)/DiMe(13,5)); PC(DiMe(11,3)/DiMe(9,3)); PC(DiMe(11,3)/DiMe(9,5)); PC(DiMe(11,3)/LTE4); PC(DiMe(11,3)/MonoMe(11,3)); PC(DiMe(11,3)/MonoMe(11,5)); PC(DiMe(11,3)/MonoMe(13,5)); PC(DiMe(11,3)/MonoMe(9,5)); PC(DiMe(11,3)/PGD1); PC(DiMe(11,3)/PGD2); PC(DiMe(11,3)/PGE1); PC(DiMe(11,3)/PGE2); PC(DiMe(11,3)/PGF1alpha); PC(DiMe(11,3)/PGF2alpha); PC(DiMe(11,3)/PGJ2); PC(DiMe(11,3)/TXB2); PC(DiMe(11,5)/18:1(12Z)-2OH(9,10)); PC(DiMe(11,5)/18:1(12Z)-O(9S,10R)); PC(DiMe(11,5)/18:1(9Z)-O(12,13)); PC(DiMe(11,5)/18:2(10E,12Z)+=O(9)); PC(DiMe(11,5)/18:2(9Z,11E)+=O(13)); PC(DiMe(11,5)/18:3(10,12,15)-OH(9)); PC(DiMe(11,5)/18:3(9,11,15)-OH(13)); PC(DiMe(11,5)/20:3(5Z,11Z,14Z)-O(8,9)); PC(DiMe(11,5)/20:3(5Z,8Z,11Z)-O(14R,15S)); PC(DiMe(11,5)/20:3(5Z,8Z,14Z)-O(11S,12R)); PC(DiMe(11,5)/20:3(6,8,11)-OH(5)); PC(DiMe(11,5)/20:3(8Z,11Z,14Z)-2OH(5,6)); PC(DiMe(11,5)/20:3(8Z,11Z,14Z)-O(5,6)); PC(DiMe(11,5)/20:4(5E,8Z,12Z,14Z)-OH(11R)); PC(DiMe(11,5)/20:4(5Z,7E,11Z,14Z)-OH(9)); PC(DiMe(11,5)/20:4(5Z,8Z,10E,14Z)-OH(12S)); PC(DiMe(11,5)/20:4(5Z,8Z,11Z,13E)+=O(15)); PC(DiMe(11,5)/20:4(5Z,8Z,11Z,13E)-OH(15S)); PC(DiMe(11,5)/20:4(5Z,8Z,11Z,14Z)-OH(16R)); PC(DiMe(11,5)/20:4(5Z,8Z,11Z,14Z)-OH(17)); PC(DiMe(11,5)/20:4(5Z,8Z,11Z,14Z)-OH(18R)); PC(DiMe(11,5)/20:4(5Z,8Z,11Z,14Z)-OH(19S)); PC(DiMe(11,5)/20:4(5Z,8Z,11Z,14Z)-OH(20)); PC(DiMe(11,5)/20:4(6E,8Z,11Z,13E)-2OH(5S,15S)); PC(DiMe(11,5)/20:4(6E,8Z,11Z,14Z)+=O(5)); PC(DiMe(11,5)/20:4(6E,8Z,11Z,14Z)-OH(5S)); PC(DiMe(11,5)/20:4(6Z,8E,10E,14Z)-2OH(5S,12R)); PC(DiMe(11,5)/20:4(7E,9E,11Z,13E)-3OH(5S,6R,15S)); PC(DiMe(11,5)/20:4(8Z,11Z,14Z,17Z)-2OH(5S,6R)); PC(DiMe(11,5)/20:5(5Z,8Z,10E,14Z,17Z)-OH(12)); PC(DiMe(11,5)/20:5(5Z,8Z,11Z,14Z,16E)-OH(18)); PC(DiMe(11,5)/20:5(5Z,8Z,11Z,14Z,16E)-OH(18R)); PC(DiMe(11,5)/20:5(6E,8Z,11Z,14Z,17Z)-OH(5)); PC(DiMe(11,5)/20:5(7Z,9Z,11E,13E,17Z)-3OH(5,6,15)); PC(DiMe(11,5)/22:5(4Z,7Z,10Z,13Z,19Z)-O(16,17)); PC(DiMe(11,5)/22:6(4Z,7Z,10Z,12E,16Z,19Z)-OH(14)); PC(DiMe(11,5)/22:6(4Z,7Z,10Z,13E,15E,19Z)-OH(17)); PC(DiMe(11,5)/22:6(4Z,7Z,11E,13Z,15E,19Z)-2OH(10S,17)); PC(DiMe(11,5)/22:6(4Z,8Z,10Z,13Z,16Z,19Z)-OH(7)); PC(DiMe(11,5)/22:6(5Z,7Z,10Z,13Z,16Z,19Z)-OH(4)); PC(DiMe(11,5)/22:6(5Z,8E,10Z,13Z,15E,19Z)-2OH(7S, 17S)); PC(DiMe(11,5)/5-iso PGF2VI); PC(DiMe(11,5)/6 keto-PGF1alpha); PC(DiMe(11,5)/DiMe(11,3)); PC(DiMe(11,5)/DiMe(11,5)); PC(DiMe(11,5)/DiMe(13,5)); PC(DiMe(11,5)/DiMe(9,3)); PC(DiMe(11,5)/DiMe(9,5)); PC(DiMe(11,5)/LTE4); PC(DiMe(11,5)/MonoMe(11,3)); PC(DiMe(11,5)/MonoMe(11,5)); PC(DiMe(11,5)/MonoMe(13,5)); PC(DiMe(11,5)/MonoMe(9,5)); PC(DiMe(11,5)/PGD1); PC(DiMe(11,5)/PGD2); PC(DiMe(11,5)/PGE1); PC(DiMe(11,5)/PGE2); PC(DiMe(11,5)/PGF1alpha); PC(DiMe(11,5)/PGF2alpha); PC(DiMe(11,5)/PGJ2); PC(DiMe(11,5)/TXB2); PC(DiMe(13,5)/18:1(12Z)-2OH(9,10)); PC(DiMe(13,5)/18:1(12Z)-O(9S,10R)); PC(DiMe(13,5)/18:1(9Z)-O(12,13)); PC(DiMe(13,5)/18:2(10E,12Z)+=O(9)); PC(DiMe(13,5)/18:2(9Z,11E)+=O(13)); PC(DiMe(13,5)/18:3(10,12,15)-OH(9)); PC(DiMe(13,5)/18:3(9,11,15)-OH(13)); PC(DiMe(13,5)/20:3(5Z,11Z,14Z)-O(8,9)); PC(DiMe(13,5)/20:3(5Z,8Z,11Z)-O(14R,15S)); PC(DiMe(13,5)/20:3(5Z,8Z,14Z)-O(11S,12R)); PC(DiMe(13,5)/20:3(6,8,11)-OH(5)); PC(DiMe(13,5)/20:3(8Z,11Z,14Z)-2OH(5,6)); PC(DiMe(13,5)/20:3(8Z,11Z,14Z)-O(5,6)); PC(DiMe(13,5)/20:4(5E,8Z,12Z,14Z)-OH(11R)); PC(DiMe(13,5)/20:4(5Z,7E,11Z,14Z)-OH(9)); PC(DiMe(13,5)/20:4(5Z,8Z,10E,14Z)-OH(12S)); PC(DiMe(13,5)/20:4(5Z,8Z,11Z,13E)+=O(15)); PC(DiMe(13,5)/20:4(5Z,8Z,11Z,13E)-OH(15S)); PC(DiMe(13,5)/20:4(5Z,8Z,11Z,14Z)-OH(16R)); PC(DiMe(13,5)/20:4(5Z,8Z,11Z,14Z)-OH(17)); PC(DiMe(13,5)/20:4(5Z,8Z,11Z,14Z)-OH(18R)); PC(DiMe(13,5)/20:4(5Z,8Z,11Z,14Z)-OH(19S)); PC(DiMe(13,5)/20:4(5Z,8Z,11Z,14Z)-OH(20)); PC(DiMe(13,5)/20:4(6E,8Z,11Z,13E)-2OH(5S,15S)); PC(DiMe(13,5)/20:4(6E,8Z,11Z,14Z)+=O(5)); PC(DiMe(13,5)/20:4(6E,8Z,11Z,14Z)-OH(5S)); PC(DiMe(13,5)/20:4(6Z,8E,10E,14Z)-2OH(5S,12R)); PC(DiMe(13,5)/20:4(7E,9E,11Z,13E)-3OH(5S,6R,15S)); PC(DiMe(13,5)/20:4(8Z,11Z,14Z,17Z)-2OH(5S,6R)); PC(DiMe(13,5)/20:5(5Z,8Z,10E,14Z,17Z)-OH(12)); PC(DiMe(13,5)/20:5(5Z,8Z,11Z,14Z,16E)-OH(18)); PC(DiMe(13,5)/20:5(5Z,8Z,11Z,14Z,16E)-OH(18R)); PC(DiMe(13,5)/20:5(6E,8Z,11Z,14Z,17Z)-OH(5)); PC(DiMe(13,5)/20:5(7Z,9Z,11E,13E,17Z)-3OH(5,6,15)); PC(DiMe(13,5)/22:5(4Z,7Z,10Z,13Z,19Z)-O(16,17)); PC(DiMe(13,5)/22:6(4Z,7Z,10Z,12E,16Z,19Z)-OH(14)); PC(DiMe(13,5)/22:6(4Z,7Z,10Z,13E,15E,19Z)-OH(17)); PC(DiMe(13,5)/22:6(4Z,7Z,11E,13Z,15E,19Z)-2OH(10S,17)); PC(DiMe(13,5)/22:6(4Z,8Z,10Z,13Z,16Z,19Z)-OH(7)); PC(DiMe(13,5)/22:6(5Z,7Z,10Z,13Z,16Z,19Z)-OH(4)); PC(DiMe(13,5)/22:6(5Z,8E,10Z,13Z,15E,19Z)-2OH(7S, 17S)); PC(DiMe(13,5)/5-iso PGF2VI); PC(DiMe(13,5)/6 keto-PGF1alpha); PC(DiMe(13,5)/DiMe(11,3)); PC(DiMe(13,5)/DiMe(11,5)); PC(DiMe(13,5)/DiMe(13,5)); PC(DiMe(13,5)/DiMe(9,3)); PC(DiMe(13,5)/DiMe(9,5)); PC(DiMe(13,5)/LTE4); PC(DiMe(13,5)/MonoMe(11,3)); PC(DiMe(13,5)/MonoMe(11,5)); PC(DiMe(13,5)/MonoMe(13,5)); PC(DiMe(13,5)/MonoMe(9,5)); PC(DiMe(13,5)/PGD1); PC(DiMe(13,5)/PGD2); PC(DiMe(13,5)/PGE1); PC(DiMe(13,5)/PGE2); PC(DiMe(13,5)/PGF1alpha); PC(DiMe(13,5)/PGF2alpha); PC(DiMe(13,5)/PGJ2); PC(DiMe(13,5)/TXB2); PC(DiMe(9,3)/18:1(12Z)-2OH(9,10)); PC(DiMe(9,3)/18:1(12Z)-O(9S,10R)); PC(DiMe(9,3)/18:1(9Z)-O(12,13)); PC(DiMe(9,3)/18:2(10E,12Z)+=O(9)); PC(DiMe(9,3)/18:2(9Z,11E)+=O(13)); PC(DiMe(9,3)/18:3(10,12,15)-OH(9)); PC(DiMe(9,3)/18:3(9,11,15)-OH(13)); PC(DiMe(9,3)/20:3(5Z,11Z,14Z)-O(8,9)); PC(DiMe(9,3)/20:3(5Z,8Z,11Z)-O(14R,15S)); PC(DiMe(9,3)/20:3(5Z,8Z,14Z)-O(11S,12R)); PC(DiMe(9,3)/20:3(6,8,11)-OH(5)); PC(DiMe(9,3)/20:3(8Z,11Z,14Z)-2OH(5,6)); PC(DiMe(9,3)/20:3(8Z,11Z,14Z)-O(5,6)); PC(DiMe(9,3)/20:4(5E,8Z,12Z,14Z)-OH(11R)); PC(DiMe(9,3)/20:4(5Z,7E,11Z,14Z)-OH(9)); PC(DiMe(9,3)/20:4(5Z,8Z,10E,14Z)-OH(12S)); PC(DiMe(9,3)/20:4(5Z,8Z,11Z,13E)+=O(15)); PC(DiMe(9,3)/20:4(5Z,8Z,11Z,13E)-OH(15S)); PC(DiMe(9,3)/20:4(5Z,8Z,11Z,14Z)-OH(16R)); PC(DiMe(9,3)/20:4(5Z,8Z,11Z,14Z)-OH(17)); PC(DiMe(9,3)/20:4(5Z,8Z,11Z,14Z)-OH(18R)); PC(DiMe(9,3)/20:4(5Z,8Z,11Z,14Z)-OH(19S)); PC(DiMe(9,3)/20:4(5Z,8Z,11Z,14Z)-OH(20)); PC(DiMe(9,3)/20:4(6E,8Z,11Z,13E)-2OH(5S,15S)); PC(DiMe(9,3)/20:4(6E,8Z,11Z,14Z)+=O(5)); PC(DiMe(9,3)/20:4(6E,8Z,11Z,14Z)-OH(5S)); PC(DiMe(9,3)/20:4(6Z,8E,10E,14Z)-2OH(5S,12R)); PC(DiMe(9,3)/20:4(7E,9E,11Z,13E)-3OH(5S,6R,15S)); PC(DiMe(9,3)/20:4(8Z,11Z,14Z,17Z)-2OH(5S,6R)); PC(DiMe(9,3)/20:5(5Z,8Z,10E,14Z,17Z)-OH(12)); PC(DiMe(9,3)/20:5(5Z,8Z,11Z,14Z,16E)-OH(18)); PC(DiMe(9,3)/20:5(5Z,8Z,11Z,14Z,16E)-OH(18R)); PC(DiMe(9,3)/20:5(6E,8Z,11Z,14Z,17Z)-OH(5)); PC(DiMe(9,3)/20:5(7Z,9Z,11E,13E,17Z)-3OH(5,6,15)); PC(DiMe(9,3)/22:5(4Z,7Z,10Z,13Z,19Z)-O(16,17)); PC(DiMe(9,3)/22:6(4Z,7Z,10Z,12E,16Z,19Z)-OH(14)); PC(DiMe(9,3)/22:6(4Z,7Z,10Z,13E,15E,19Z)-OH(17)); PC(DiMe(9,3)/22:6(4Z,7Z,11E,13Z,15E,19Z)-2OH(10S,17)); PC(DiMe(9,3)/22:6(4Z,8Z,10Z,13Z,16Z,19Z)-OH(7)); PC(DiMe(9,3)/22:6(5Z,7Z,10Z,13Z,16Z,19Z)-OH(4)); PC(DiMe(9,3)/22:6(5Z,8E,10Z,13Z,15E,19Z)-2OH(7S, 17S)); PC(DiMe(9,3)/5-iso PGF2VI); PC(DiMe(9,3)/6 keto-PGF1alpha); PC(DiMe(9,3)/DiMe(11,3)); PC(DiMe(9,3)/DiMe(11,5)); PC(DiMe(9,3)/DiMe(13,5)); PC(DiMe(9,3)/DiMe(9,3)); PC(DiMe(9,3)/DiMe(9,5)); PC(DiMe(9,3)/LTE4); PC(DiMe(9,3)/MonoMe(11,3)); PC(DiMe(9,3)/MonoMe(11,5)); PC(DiMe(9,3)/MonoMe(13,5)); PC(DiMe(9,3)/MonoMe(9,5)); PC(DiMe(9,3)/PGD1); PC(DiMe(9,3)/PGD2); PC(DiMe(9,3)/PGE1); PC(DiMe(9,3)/PGE2); PC(DiMe(9,3)/PGF1alpha); PC(DiMe(9,3)/PGF2alpha); PC(DiMe(9,3)/PGJ2); PC(DiMe(9,3)/TXB2); PC(DiMe(9,5)/18:1(12Z)-2OH(9,10)); PC(DiMe(9,5)/18:1(12Z)-O(9S,10R)); PC(DiMe(9,5)/18:1(9Z)-O(12,13)); PC(DiMe(9,5)/18:2(10E,12Z)+=O(9)); PC(DiMe(9,5)/18:2(9Z,11E)+=O(13)); PC(DiMe(9,5)/18:3(10,12,15)-OH(9)); PC(DiMe(9,5)/18:3(9,11,15)-OH(13)); PC(DiMe(9,5)/20:3(5Z,11Z,14Z)-O(8,9)); PC(DiMe(9,5)/20:3(5Z,8Z,11Z)-O(14R,15S)); PC(DiMe(9,5)/20:3(5Z,8Z,14Z)-O(11S,12R)); PC(DiMe(9,5)/20:3(6,8,11)-OH(5)); PC(DiMe(9,5)/20:3(8Z,11Z,14Z)-2OH(5,6)); PC(DiMe(9,5)/20:3(8Z,11Z,14Z)-O(5,6)); PC(DiMe(9,5)/20:4(5E,8Z,12Z,14Z)-OH(11R)); PC(DiMe(9,5)/20:4(5Z,7E,11Z,14Z)-OH(9)); PC(DiMe(9,5)/20:4(5Z,8Z,10E,14Z)-OH(12S)); PC(DiMe(9,5)/20:4(5Z,8Z,11Z,13E)+=O(15)); PC(DiMe(9,5)/20:4(5Z,8Z,11Z,13E)-OH(15S)); PC(DiMe(9,5)/20:4(5Z,8Z,11Z,14Z)-OH(16R)); PC(DiMe(9,5)/20:4(5Z,8Z,11Z,14Z)-OH(17)); PC(DiMe(9,5)/20:4(5Z,8Z,11Z,14Z)-OH(18R)); PC(DiMe(9,5)/20:4(5Z,8Z,11Z,14Z)-OH(19S)); PC(DiMe(9,5)/20:4(5Z,8Z,11Z,14Z)-OH(20)); PC(DiMe(9,5)/20:4(6E,8Z,11Z,13E)-2OH(5S,15S)); PC(DiMe(9,5)/20:4(6E,8Z,11Z,14Z)+=O(5)); PC(DiMe(9,5)/20:4(6E,8Z,11Z,14Z)-OH(5S)); PC(DiMe(9,5)/20:4(6Z,8E,10E,14Z)-2OH(5S,12R)); PC(DiMe(9,5)/20:4(7E,9E,11Z,13E)-3OH(5S,6R,15S)); PC(DiMe(9,5)/20:4(8Z,11Z,14Z,17Z)-2OH(5S,6R)); PC(DiMe(9,5)/20:5(5Z,8Z,10E,14Z,17Z)-OH(12)); PC(DiMe(9,5)/20:5(5Z,8Z,11Z,14Z,16E)-OH(18)); PC(DiMe(9,5)/20:5(5Z,8Z,11Z,14Z,16E)-OH(18R)); PC(DiMe(9,5)/20:5(6E,8Z,11Z,14Z,17Z)-OH(5)); PC(DiMe(9,5)/20:5(7Z,9Z,11E,13E,17Z)-3OH(5,6,15)); PC(DiMe(9,5)/22:5(4Z,7Z,10Z,13Z,19Z)-O(16,17)); PC(DiMe(9,5)/22:6(4Z,7Z,10Z,12E,16Z,19Z)-OH(14)); PC(DiMe(9,5)/22:6(4Z,7Z,10Z,13E,15E,19Z)-OH(17)); PC(DiMe(9,5)/22:6(4Z,7Z,11E,13Z,15E,19Z)-2OH(10S,17)); PC(DiMe(9,5)/22:6(4Z,8Z,10Z,13Z,16Z,19Z)-OH(7)); PC(DiMe(9,5)/22:6(5Z,7Z,10Z,13Z,16Z,19Z)-OH(4)); PC(DiMe(9,5)/22:6(5Z,8E,10Z,13Z,15E,19Z)-2OH(7S, 17S)); PC(DiMe(9,5)/5-iso PGF2VI); PC(DiMe(9,5)/6 keto-PGF1alpha); PC(DiMe(9,5)/DiMe(11,3)); PC(DiMe(9,5)/DiMe(11,5)); PC(DiMe(9,5)/DiMe(13,5)); PC(DiMe(9,5)/DiMe(9,3)); PC(DiMe(9,5)/DiMe(9,5)); PC(DiMe(9,5)/LTE4); PC(DiMe(9,5)/MonoMe(11,3)); PC(DiMe(9,5)/MonoMe(11,5)); PC(DiMe(9,5)/MonoMe(13,5)); PC(DiMe(9,5)/MonoMe(9,5)); PC(DiMe(9,5)/PGD1); PC(DiMe(9,5)/PGD2); PC(DiMe(9,5)/PGE1); PC(DiMe(9,5)/PGE2); PC(DiMe(9,5)/PGF1alpha); PC(DiMe(9,5)/PGF2alpha); PC(DiMe(9,5)/PGJ2); PC(DiMe(9,5)/TXB2); PC(LTE4/14:0); PC(LTE4/14:1(9Z)); PC(LTE4/15:0); PC(LTE4/16:0); PC(LTE4/16:1(9Z)); PC(LTE4/17:0); PC(LTE4/18:0); PC(LTE4/18:1(11Z)); PC(LTE4/18:1(9Z)); PC(LTE4/18:2(9Z,12Z)); PC(LTE4/18:3(6Z,9Z,12Z)); PC(LTE4/18:3(9Z,12Z,15Z)); PC(LTE4/18:4(6Z,9Z,12Z,15Z)); PC(LTE4/20:0); PC(LTE4/20:1(11Z)); PC(LTE4/20:2(11Z,14Z)); PC(LTE4/20:3(5Z,8Z,11Z)); PC(LTE4/20:3(8Z,11Z,14Z)); PC(LTE4/20:4(5Z,8Z,11Z,14Z)); PC(LTE4/20:4(8Z,11Z,14Z,17Z)); PC(LTE4/20:5(5Z,8Z,11Z,14Z,17Z)); PC(LTE4/22:0); PC(LTE4/22:1(13Z)); PC(LTE4/22:2(13Z,16Z)); PC(LTE4/22:3(10Z,13Z,16Z)); PC(LTE4/22:4(7Z,10Z,13Z,16Z)); PC(LTE4/22:5(4Z,7Z,10Z,13Z,16Z)); PC(LTE4/22:5(7Z,10Z,13Z,16Z,19Z)); PC(LTE4/22:6(4Z,7Z,10Z,13Z,16Z,19Z)); PC(LTE4/24:0); PC(LTE4/24:1(15Z)); PC(LTE4/2:0); PC(LTE4/DiMe(11,3)); PC(LTE4/DiMe(11,5)); PC(LTE4/DiMe(13,5)); PC(LTE4/DiMe(9,3)); PC(LTE4/DiMe(9,5)); PC(LTE4/P-16:0); PC(LTE4/P-18:0); PC(LTE4/P-18:1(11Z)); PC(LTE4/P-18:1(9Z)); PC(MonoMe(11,3)/DiMe(11,3)); PC(MonoMe(11,3)/DiMe(11,5)); PC(MonoMe(11,3)/DiMe(13,5)); PC(MonoMe(11,3)/DiMe(9,3)); PC(MonoMe(11,3)/DiMe(9,5)); PC(MonoMe(11,3)/MonoMe(11,3)); PC(MonoMe(11,3)/MonoMe(11,5)); PC(MonoMe(11,3)/MonoMe(13,5)); PC(MonoMe(11,3)/MonoMe(9,5)); PC(MonoMe(11,5)/DiMe(11,3)); PC(MonoMe(11,5)/DiMe(11,5)); PC(MonoMe(11,5)/DiMe(13,5)); PC(MonoMe(11,5)/DiMe(9,3)); PC(MonoMe(11,5)/DiMe(9,5)); PC(MonoMe(11,5)/MonoMe(11,3)); PC(MonoMe(11,5)/MonoMe(11,5)); PC(MonoMe(11,5)/MonoMe(13,5)); PC(MonoMe(11,5)/MonoMe(9,5)); PC(MonoMe(13,5)/DiMe(11,3)); PC(MonoMe(13,5)/DiMe(11,5)); PC(MonoMe(13,5)/DiMe(13,5)); PC(MonoMe(13,5)/DiMe(9,3)); PC(MonoMe(13,5)/DiMe(9,5)); PC(MonoMe(13,5)/MonoMe(11,3)); PC(MonoMe(13,5)/MonoMe(11,5)); PC(MonoMe(13,5)/MonoMe(13,5)); PC(MonoMe(13,5)/MonoMe(9,5)); PC(MonoMe(9,5)/DiMe(11,3)); PC(MonoMe(9,5)/DiMe(11,5)); PC(MonoMe(9,5)/DiMe(13,5)); PC(MonoMe(9,5)/DiMe(9,3)); PC(MonoMe(9,5)/DiMe(9,5)); PC(MonoMe(9,5)/MonoMe(11,3)); PC(MonoMe(9,5)/MonoMe(11,5)); PC(MonoMe(9,5)/MonoMe(13,5)); PC(MonoMe(9,5)/MonoMe(9,5)); PC(O-14:0/16:0); PC(O-14:0/16:1(9Z)); PC(O-16:0/14:1(9Z)); PC(O-16:0/16:1(9Z)); PC(O-16:0/18:0); PC(O-16:0/18:2(9Z,12Z)); PC(O-16:0/20:0); PC(O-16:0/20:3(8Z,11Z,14Z)); PC(O-16:0/20:4(8Z,11Z,14Z,17Z)); PC(O-16:0/20:5(5Z,8Z,11Z,14Z,17Z)); PC(O-16:0/22:0); PC(O-16:0/22:6(4Z,7Z,10Z,13Z,16Z,19Z)); PC(O-16:1(9Z)/14:1(9Z)); PC(O-16:1(9Z)/16:1(9Z)); PC(O-16:1(9Z)/18:0); PC(O-16:1(9Z)/18:2(9Z,12Z)); PC(O-16:1(9Z)/20:0); PC(O-16:1(9Z)/20:4(8Z,11Z,14Z,17Z)); PC(O-16:1(9Z)/22:0); PC(O-18:0/18:0); PC(O-18:0/18:2(9Z,12Z)); PC(O-18:0/20:0); PC(O-18:0/20:4(8Z,11Z,14Z,17Z)); PC(O-18:0/22:0); PC(O-18:0/22:6(4Z,7Z,10Z,13Z,16Z,19Z)); PC(O-18:0/24:0); PC(O-18:1(11Z)/16:0); PC(O-18:1(11Z)/18:2(9Z,12Z)); PC(O-18:1(9Z)/16:0); PC(O-18:1(9Z)/18:0); PC(O-18:1(9Z)/18:1(11Z)); PC(O-18:1(9Z)/18:2(9Z,12Z)); PC(O-18:1(9Z)/20:0); PC(O-18:1(9Z)/20:1(11Z)); PC(O-18:1(9Z)/20:4(8Z,11Z,14Z,17Z)); PC(O-18:1(9Z)/22:0); PC(O-18:1(9Z)/24:0); PC(O-18:2(9Z,12Z)/18:2(9Z,12Z)); PC(O-18:2(9Z,12Z)/20:0); PC(O-18:2(9Z,12Z)/22:0); PC(O-18:2(9Z,12Z)/24:0); PC(O-20:0/18:3(6Z,9Z,12Z)); PC(O-20:0/18:3(9Z,12Z,15Z)); PC(O-20:0/20:0); PC(O-20:0/20:4(8Z,11Z,14Z,17Z)); PC(O-20:0/22:0); PC(O-20:1(11Z)/20:4(8Z,11Z,14Z,17Z)); PC(O-22:0/18:3(6Z,9Z,12Z)); PC(O-22:0/18:3(9Z,12Z,15Z)); PC(O-22:0/20:1(11Z)); PC(O-22:0/20:4(8Z,11Z,14Z,17Z)); PC(O-22:0/22:3(10Z,13Z,16Z)); PC(O-22:0/22:6(4Z,7Z,10Z,13Z,16Z,19Z)); PC(O-22:1(13Z)/20:4(8Z,11Z,14Z,17Z)); PC(O-22:1(13Z)/22:2(13Z,16Z)); PC(O-22:1(13Z)/22:3(10Z,13Z,16Z)); PC(O-22:2(13Z,16Z)/20:2(11Z,14Z)); PC(O-22:2(13Z,16Z)/22:2(13Z,16Z)); PC(O-22:2(13Z,16Z)/22:3(10Z,13Z,16Z)); PC(O-22:3(10Z,13Z,16Z)/22:3(10Z,13Z,16Z)); PC(O-24:0/18:3(6Z,9Z,12Z)); PC(O-24:0/18:3(9Z,12Z,15Z)); PC(O-24:0/20:4(8Z,11Z,14Z,17Z)); PC(PGD1/14:0); PC(PGD1/14:1(9Z)); PC(PGD1/16:0); PC(PGD1/16:1(9Z)); PC(PGD1/17:0); PC(PGD1/18:0); PC(PGD1/18:1(11Z)); PC(PGD1/18:1(9Z)); PC(PGD1/18:2(9Z,12Z)); PC(PGD1/18:3(6Z,9Z,12Z)); PC(PGD1/18:3(9Z,12Z,15Z)); PC(PGD1/18:4(6Z,9Z,12Z,15Z)); PC(PGD1/20:0); PC(PGD1/20:1(11Z)); PC(PGD1/20:2(11Z,14Z)); PC(PGD1/20:3(5Z,8Z,11Z)); PC(PGD1/20:3(8Z,11Z,14Z)); PC(PGD1/20:4(5Z,8Z,11Z,14Z)); PC(PGD1/20:4(8Z,11Z,14Z,17Z)); PC(PGD1/20:5(5Z,8Z,11Z,14Z,17Z)); PC(PGD1/22:0); PC(PGD1/22:1(13Z)); PC(PGD1/22:2(13Z,16Z)); PC(PGD1/22:3(10Z,13Z,16Z)); PC(PGD1/22:4(7Z,10Z,13Z,16Z)); PC(PGD1/22:5(4Z,7Z,10Z,13Z,16Z)); PC(PGD1/22:5(7Z,10Z,13Z,16Z,19Z)); PC(PGD1/22:6(4Z,7Z,10Z,13Z,16Z,19Z)); PC(PGD1/24:0); PC(PGD1/24:1(15Z)); PC(PGD1/2:0); PC(PGD1/DiMe(11,3)); PC(PGD1/DiMe(11,5)); PC(PGD1/DiMe(13,5)); PC(PGD1/DiMe(9,3)); PC(PGD1/DiMe(9,5)); PC(PGD1/P-16:0); PC(PGD1/P-18:0); PC(PGD1/P-18:1(11Z)); PC(PGD1/P-18:1(9Z)); PC(PGD2/14:0); PC(PGD2/14:1(9Z)); PC(PGD2/15:0); PC(PGD2/16:0); PC(PGD2/16:1(9Z)); PC(PGD2/17:0); PC(PGD2/18:0); PC(PGD2/18:1(11Z)); PC(PGD2/18:1(9Z)); PC(PGD2/18:2(9Z,12Z)); PC(PGD2/18:3(6Z,9Z,12Z)); PC(PGD2/18:3(9Z,12Z,15Z)); PC(PGD2/18:4(6Z,9Z,12Z,15Z)); PC(PGD2/20:0); PC(PGD2/20:1(11Z)); PC(PGD2/20:2(11Z,14Z)); PC(PGD2/20:3(5Z,8Z,11Z)); PC(PGD2/20:3(8Z,11Z,14Z)); PC(PGD2/20:4(5Z,8Z,11Z,14Z)); PC(PGD2/20:4(8Z,11Z,14Z,17Z)); PC(PGD2/20:5(5Z,8Z,11Z,14Z,17Z)); PC(PGD2/22:0); PC(PGD2/22:1(13Z)); PC(PGD2/22:2(13Z,16Z)); PC(PGD2/22:3(10Z,13Z,16Z)); PC(PGD2/22:4(7Z,10Z,13Z,16Z)); PC(PGD2/22:5(4Z,7Z,10Z,13Z,16Z)); PC(PGD2/22:5(7Z,10Z,13Z,16Z,19Z)); PC(PGD2/22:6(4Z,7Z,10Z,13Z,16Z,19Z)); PC(PGD2/24:0); PC(PGD2/24:1(15Z)); PC(PGD2/2:0); PC(PGD2/DiMe(11,3)); PC(PGD2/DiMe(11,5)); PC(PGD2/DiMe(13,5)); PC(PGD2/DiMe(9,3)); PC(PGD2/DiMe(9,5)); PC(PGD2/P-16:0); PC(PGD2/P-18:0); PC(PGD2/P-18:1(11Z)); PC(PGD2/P-18:1(9Z)); PC(PGE1/14:0); PC(PGE1/14:1(9Z)); PC(PGE1/15:0); PC(PGE1/16:0); PC(PGE1/16:1(9Z)); PC(PGE1/17:0); PC(PGE1/18:0); PC(PGE1/18:1(11Z)); PC(PGE1/18:1(9Z)); PC(PGE1/18:2(9Z,12Z)); PC(PGE1/18:3(6Z,9Z,12Z)); PC(PGE1/18:3(9Z,12Z,15Z)); PC(PGE1/18:4(6Z,9Z,12Z,15Z)); PC(PGE1/20:0); PC(PGE1/20:1(11Z)); PC(PGE1/20:2(11Z,14Z)); PC(PGE1/20:3(5Z,8Z,11Z)); PC(PGE1/20:3(8Z,11Z,14Z)); PC(PGE1/20:4(5Z,8Z,11Z,14Z)); PC(PGE1/20:4(8Z,11Z,14Z,17Z)); PC(PGE1/20:5(5Z,8Z,11Z,14Z,17Z)); PC(PGE1/22:0); PC(PGE1/22:1(13Z)); PC(PGE1/22:2(13Z,16Z)); PC(PGE1/22:3(10Z,13Z,16Z)); PC(PGE1/22:4(7Z,10Z,13Z,16Z)); PC(PGE1/22:5(4Z,7Z,10Z,13Z,16Z)); PC(PGE1/22:5(7Z,10Z,13Z,16Z,19Z)); PC(PGE1/22:6(4Z,7Z,10Z,13Z,16Z,19Z)); PC(PGE1/24:0); PC(PGE1/24:1(15Z)); PC(PGE1/2:0); PC(PGE1/DiMe(11,3)); PC(PGE1/DiMe(11,5)); PC(PGE1/DiMe(13,5)); PC(PGE1/DiMe(9,3)); PC(PGE1/DiMe(9,5)); PC(PGE1/P-16:0); PC(PGE1/P-18:0); PC(PGE1/P-18:1(11Z)); PC(PGE1/P-18:1(9Z)); PC(PGE2/14:0); PC(PGE2/14:1(9Z)); PC(PGE2/15:0); PC(PGE2/16:0); PC(PGE2/16:1(9Z)); PC(PGE2/17:0); PC(PGE2/18:0); PC(PGE2/18:1(11Z)); PC(PGE2/18:1(9Z)); PC(PGE2/18:2(9Z,12Z)); PC(PGE2/18:3(6Z,9Z,12Z)); PC(PGE2/18:3(9Z,12Z,15Z)); PC(PGE2/18:4(6Z,9Z,12Z,15Z)); PC(PGE2/20:0); PC(PGE2/20:1(11Z)); PC(PGE2/20:2(11Z,14Z)); PC(PGE2/20:3(5Z,8Z,11Z)); PC(PGE2/20:3(8Z,11Z,14Z)); PC(PGE2/20:4(5Z,8Z,11Z,14Z)); PC(PGE2/20:4(8Z,11Z,14Z,17Z)); PC(PGE2/20:5(5Z,8Z,11Z,14Z,17Z)); PC(PGE2/22:0); PC(PGE2/22:1(13Z)); PC(PGE2/22:2(13Z,16Z)); PC(PGE2/22:3(10Z,13Z,16Z)); PC(PGE2/22:4(7Z,10Z,13Z,16Z)); PC(PGE2/22:5(4Z,7Z,10Z,13Z,16Z)); PC(PGE2/22:5(7Z,10Z,13Z,16Z,19Z)); PC(PGE2/22:6(4Z,7Z,10Z,13Z,16Z,19Z)); PC(PGE2/24:0); PC(PGE2/24:1(15Z)); PC(PGE2/2:0); PC(PGE2/DiMe(11,3)); PC(PGE2/DiMe(11,5)); PC(PGE2/DiMe(13,5)); PC(PGE2/DiMe(9,3)); PC(PGE2/DiMe(9,5)); PC(PGE2/P-16:0); PC(PGE2/P-18:0); PC(PGE2/P-18:1(11Z)); PC(PGE2/P-18:1(9Z)); PC(PGF1alpha/14:0); PC(PGF1alpha/14:1(9Z)); PC(PGF1alpha/15:0); PC(PGF1alpha/16:0); PC(PGF1alpha/16:1(9Z)); PC(PGF1alpha/17:0); PC(PGF1alpha/18:0); PC(PGF1alpha/18:1(11Z)); PC(PGF1alpha/18:1(9Z)); PC(PGF1alpha/18:2(9Z,12Z)); PC(PGF1alpha/18:3(6Z,9Z,12Z)); PC(PGF1alpha/18:3(9Z,12Z,15Z)); PC(PGF1alpha/18:4(6Z,9Z,12Z,15Z)); PC(PGF1alpha/20:0); PC(PGF1alpha/20:1(11Z)); PC(PGF1alpha/20:2(11Z,14Z)); PC(PGF1alpha/20:3(5Z,8Z,11Z)); PC(PGF1alpha/20:3(8Z,11Z,14Z)); PC(PGF1alpha/20:4(5Z,8Z,11Z,14Z)); PC(PGF1alpha/20:4(8Z,11Z,14Z,17Z)); PC(PGF1alpha/20:5(5Z,8Z,11Z,14Z,17Z)); PC(PGF1alpha/22:0); PC(PGF1alpha/22:1(13Z)); PC(PGF1alpha/22:2(13Z,16Z)); PC(PGF1alpha/22:3(10Z,13Z,16Z)); PC(PGF1alpha/22:4(7Z,10Z,13Z,16Z)); PC(PGF1alpha/22:5(4Z,7Z,10Z,13Z,16Z)); PC(PGF1alpha/22:5(7Z,10Z,13Z,16Z,19Z)); PC(PGF1alpha/22:6(4Z,7Z,10Z,13Z,16Z,19Z)); PC(PGF1alpha/24:0); PC(PGF1alpha/24:1(15Z)); PC(PGF1alpha/2:0); PC(PGF1alpha/DiMe(11,3)); PC(PGF1alpha/DiMe(11,5)); PC(PGF1alpha/DiMe(13,5)); PC(PGF1alpha/DiMe(9,3)); PC(PGF1alpha/DiMe(9,5)); PC(PGF1alpha/P-16:0); PC(PGF1alpha/P-18:0); PC(PGF1alpha/P-18:1(11Z)); PC(PGF1alpha/P-18:1(9Z)); PC(PGF2alpha/14:0); PC(PGF2alpha/14:1(9Z)); PC(PGF2alpha/15:0); PC(PGF2alpha/16:0); PC(PGF2alpha/16:1(9Z)); PC(PGF2alpha/17:0); PC(PGF2alpha/18:0); PC(PGF2alpha/18:1(11Z)); PC(PGF2alpha/18:1(9Z)); PC(PGF2alpha/18:2(9Z,12Z)); PC(PGF2alpha/18:3(6Z,9Z,12Z)); PC(PGF2alpha/18:3(9Z,12Z,15Z)); PC(PGF2alpha/18:4(6Z,9Z,12Z,15Z)); PC(PGF2alpha/20:0); PC(PGF2alpha/20:1(11Z)); PC(PGF2alpha/20:2(11Z,14Z)); PC(PGF2alpha/20:3(5Z,8Z,11Z)); PC(PGF2alpha/20:3(8Z,11Z,14Z)); PC(PGF2alpha/20:4(5Z,8Z,11Z,14Z)); PC(PGF2alpha/20:4(8Z,11Z,14Z,17Z)); PC(PGF2alpha/20:5(5Z,8Z,11Z,14Z,17Z)); PC(PGF2alpha/22:0); PC(PGF2alpha/22:1(13Z)); PC(PGF2alpha/22:2(13Z,16Z)); PC(PGF2alpha/22:3(10Z,13Z,16Z)); PC(PGF2alpha/22:4(7Z,10Z,13Z,16Z)); PC(PGF2alpha/22:5(4Z,7Z,10Z,13Z,16Z)); PC(PGF2alpha/22:5(7Z,10Z,13Z,16Z,19Z)); PC(PGF2alpha/22:6(4Z,7Z,10Z,13Z,16Z,19Z)); PC(PGF2alpha/24:0); PC(PGF2alpha/24:1(15Z)); PC(PGF2alpha/2:0); PC(PGF2alpha/DiMe(11,3)); PC(PGF2alpha/DiMe(11,5)); PC(PGF2alpha/DiMe(13,5)); PC(PGF2alpha/DiMe(9,3)); PC(PGF2alpha/DiMe(9,5)); PC(PGF2alpha/P-16:0); PC(PGF2alpha/P-18:0); PC(PGF2alpha/P-18:1(11Z)); PC(PGF2alpha/P-18:1(9Z)); PC(PGJ2/14:0); PC(PGJ2/14:1(9Z)); PC(PGJ2/15:0); PC(PGJ2/16:0); PC(PGJ2/16:1(9Z)); PC(PGJ2/17:0); PC(PGJ2/18:0); PC(PGJ2/18:1(11Z)); PC(PGJ2/18:1(9Z)); PC(PGJ2/18:2(9Z,12Z)); PC(PGJ2/18:3(6Z,9Z,12Z)); PC(PGJ2/18:3(9Z,12Z,15Z)); PC(PGJ2/18:4(6Z,9Z,12Z,15Z)); PC(PGJ2/20:0); PC(PGJ2/20:1(11Z)); PC(PGJ2/20:2(11Z,14Z)); PC(PGJ2/20:3(5Z,8Z,11Z)); PC(PGJ2/20:3(8Z,11Z,14Z)); PC(PGJ2/20:4(5Z,8Z,11Z,14Z)); PC(PGJ2/20:4(8Z,11Z,14Z,17Z)); PC(PGJ2/20:5(5Z,8Z,11Z,14Z,17Z)); PC(PGJ2/22:0); PC(PGJ2/22:1(13Z)); PC(PGJ2/22:2(13Z,16Z)); PC(PGJ2/22:3(10Z,13Z,16Z)); PC(PGJ2/22:4(7Z,10Z,13Z,16Z)); PC(PGJ2/22:5(4Z,7Z,10Z,13Z,16Z)); PC(PGJ2/22:5(7Z,10Z,13Z,16Z,19Z)); PC(PGJ2/22:6(4Z,7Z,10Z,13Z,16Z,19Z)); PC(PGJ2/24:0); PC(PGJ2/24:1(15Z)); PC(PGJ2/2:0); PC(PGJ2/DiMe(11,3)); PC(PGJ2/DiMe(11,5)); PC(PGJ2/DiMe(13,5)); PC(PGJ2/DiMe(9,3)); PC(PGJ2/DiMe(9,5)); PC(PGJ2/P-16:0); PC(PGJ2/P-18:0); PC(PGJ2/P-18:1(11Z)); PC(PGJ2/P-18:1(9Z)); PC(TXB2/14:0); PC(TXB2/14:1(9Z)); PC(TXB2/15:0); PC(TXB2/16:0); PC(TXB2/16:1(9Z)); PC(TXB2/17:0); PC(TXB2/18:0); PC(TXB2/18:1(11Z)); PC(TXB2/18:1(9Z)); PC(TXB2/18:2(9Z,12Z)); PC(TXB2/18:3(6Z,9Z,12Z)); PC(TXB2/18:3(9Z,12Z,15Z)); PC(TXB2/18:4(6Z,9Z,12Z,15Z)); PC(TXB2/20:0); PC(TXB2/20:1(11Z)); PC(TXB2/20:2(11Z,14Z)); PC(TXB2/20:3(5Z,8Z,11Z)); PC(TXB2/20:3(8Z,11Z,14Z)); PC(TXB2/20:4(5Z,8Z,11Z,14Z)); PC(TXB2/20:4(8Z,11Z,14Z,17Z)); PC(TXB2/20:5(5Z,8Z,11Z,14Z,17Z)); PC(TXB2/22:0); PC(TXB2/22:1(13Z)); PC(TXB2/22:2(13Z,16Z)); PC(TXB2/22:3(10Z,13Z,16Z)); PC(TXB2/22:4(7Z,10Z,13Z,16Z)); PC(TXB2/22:5(4Z,7Z,10Z,13Z,16Z)); PC(TXB2/22:5(7Z,10Z,13Z,16Z,19Z)); PC(TXB2/22:6(4Z,7Z,10Z,13Z,16Z,19Z)); PC(TXB2/24:0); PC(TXB2/24:1(15Z)); PC(TXB2/2:0); PC(TXB2/DiMe(11,3)); PC(TXB2/DiMe(11,5)); PC(TXB2/DiMe(13,5)); PC(TXB2/DiMe(9,3)); PC(TXB2/DiMe(9,5)); PC(TXB2/P-16:0); PC(TXB2/P-18:0); PC(TXB2/P-18:1(11Z)); PC(TXB2/P-18:1(9Z)); PA(10:0/13:0); PA(10:0/17:0); PA(10:0/18:1(12Z)-2OH(9,10)); PA(10:0/18:1(12Z)-O(9S,10R)); PA(10:0/18:1(9Z)-O(12,13)); PA(10:0/18:2(10E,12Z)+=O(9)); PA(10:0/18:2(9Z,11E)+=O(13)); PA(10:0/18:3(10,12,15)-OH(9)); PA(10:0/18:3(9,11,15)-OH(13)); PA(10:0/19:0); PA(10:0/20:3(5Z,11Z,14Z)-O(8,9)); PA(10:0/20:3(5Z,8Z,11Z)-O(14R,15S)); PA(10:0/20:3(5Z,8Z,14Z)-O(11S,12R)); PA(10:0/20:3(6,8,11)-OH(5)); PA(10:0/20:3(8Z,11Z,14Z)-2OH(5,6)); PA(10:0/20:3(8Z,11Z,14Z)-O(5,6)); PA(10:0/20:4(5E,8Z,12Z,14Z)-OH(11R)); PA(10:0/20:4(5Z,7E,11Z,14Z)-OH(9)); PA(10:0/20:4(5Z,8Z,10E,14Z)-OH(12S)); PA(10:0/20:4(5Z,8Z,11Z,13E)+=O(15)); PA(10:0/20:4(5Z,8Z,11Z,13E)-OH(15S)); PA(10:0/20:4(5Z,8Z,11Z,14Z)-OH(16R)); PA(10:0/20:4(5Z,8Z,11Z,14Z)-OH(17)); PA(10:0/20:4(5Z,8Z,11Z,14Z)-OH(18R)); PA(10:0/20:4(5Z,8Z,11Z,14Z)-OH(19S)); PA(10:0/20:4(5Z,8Z,11Z,14Z)-OH(20)); PA(10:0/20:4(6E,8Z,11Z,13E)-2OH(5S,15S)); PA(10:0/20:4(6E,8Z,11Z,14Z)+=O(5)); PA(10:0/20:4(6E,8Z,11Z,14Z)-OH(5S)); PA(10:0/20:4(6Z,8E,10E,14Z)-2OH(5S,12R)); PA(10:0/20:4(7E,9E,11Z,13E)-3OH(5S,6R,15S)); PA(10:0/20:4(8Z,11Z,14Z,17Z)-2OH(5S,6R)); PA(10:0/20:5(5Z,8Z,10E,14Z,17Z)-OH(12)); PA(10:0/20:5(5Z,8Z,11Z,14Z,16E)-OH(18)); PA(10:0/20:5(5Z,8Z,11Z,14Z,16E)-OH(18R)); PA(10:0/20:5(6E,8Z,11Z,14Z,17Z)-OH(5)); PA(10:0/20:5(7Z,9Z,11E,13E,17Z)-3OH(5,6,15)); PA(10:0/21:0); PA(10:0/22:0); PA(10:0/22:5(4Z,7Z,10Z,13Z,19Z)-O(16,17)); PA(10:0/22:6(4Z,7Z,10Z,12E,16Z,19Z)-OH(14)); PA(10:0/22:6(4Z,7Z,10Z,13E,15E,19Z)-OH(17)); PA(10:0/22:6(4Z,7Z,11E,13Z,15E,19Z)-2OH(10S,17)); PA(10:0/22:6(4Z,8Z,10Z,13Z,16Z,19Z)-OH(7)); PA(10:0/22:6(5Z,7Z,10Z,13Z,16Z,19Z)-OH(4)); PA(10:0/22:6(5Z,8E,10Z,13Z,15E,19Z)-2OH(7S, 17S)); PA(10:0/5-iso PGF2VI); PA(10:0/6 keto-PGF1alpha); PA(10:0/8:0); PA(10:0/a-13:0)

Protein: Phospholipase D1 variant (UniProt Q59EA4, HMDBP09354) (part 10 of 21)